Biosynthesis of siderophore group nonribosomal peptides in Simkania negevensis (strain ATCC VR-1471 / Z)
Subsystem of Path2Models BMID000000141957, a genome-scale metabolic model of Simkania negevensis (strain ATCC VR-1471 / Z). It holds 1 reaction and 2 genes.
The model assigns no subsystems; reactions are grouped by the KEGG pathway of their KEGG reaction, so a group may be only a fragment of its pathway. Arrows are two-way because the pipeline did not curate directions.

1. chorismate hydroxymutase, EC 5.4.4.2, 5.4.99.6
   chorismate(2-) ⇌ isochorismate(2-)  (intracellular)
   Genes: SNE_A14200 or MetaCyc_GHY3_1448_MONOMER